iPfu, Genome-scale metabolic model of Pyrococcus furiosus Strain DSM 3638 (zhanglab/GEM-iPfu): "Other"
Organism: an organism or community that the file does not name
3 reactions and 3 genes.

1. L-Aspartate:tRNAAsp ligase (AMP-forming), EC 6.1.1.23
   ATP + L-Aspartic acid (Asp-L) + tRNA(Asn) <-> Diphosphate + AMP + aspartate-tRNA(asn)  (cytosol)
   Genes: PF0869

2. adenosylcobyric acid:(R)-1-aminopropan-2-ol ligase (ADP-forming), EC 6.3.1.10
   ATP + (R)-1-Aminopropan-2-ol + adenosyl-cobyric acid -> H2O + ADP + Adenosyl cobinamide phosphate  (cytosol)
   Genes: PF0296

3. reduced coenzyme F420:oxygen oxidoreductase, EC 1.5.3.22
   O2 + 2 coenzyme ferredoxin 420-2 (reduced) <-> 2 H2O + 2 coenzyme ferredoxin 420-2 (oxidized)  (cytosol)
   Genes: PF0751

Genes: PF0869, PF0296, PF0751